2702.191 (emmamglass/Gardnerella_Pangenome): Biosynthesis of unsaturated fatty acids
Organism: Gardnerella vaginalis
11 reactions and 2 genes.
The model file names no subsystems; reactions are grouped by the subsystem or pathway that their identifiers have in BiGG, VMH, KEGG or MetaCyc, so a group may be only a fragment of its pathway.
Gene identifiers with a prefix, such as gvh:HMPREF9231_0565, appear to be sequence matches in KEGG and can belong to other species.

1. rxn07573 (rxn07573_c), EC 1.1.1.-
   3-Oxostearoyl-CoA + NADPH + H+ <=> 3-Hydroxystearoyl-CoA + NADP  (cytosol)
   Genes: gvh:HMPREF9231_0565

2. rxn11714 (rxn11714_c), EC 3.1.2.2
   (5Z,8Z,11Z,14Z,17Z)-Icosapentaenoyl-CoA + H2O => Eicosapentaenoic acid + CoA + H+  (cytosol)
   Genes: sper:EW093_07135

3. rxn11717 (rxn11717_c), EC 3.1.2.2
   8,11,14-Icosatrienoyl-CoA + H2O => 8,11,14-Icosatrienoate + CoA + H+  (cytosol)
   Genes: sper:EW093_07135

4. Arachidoyl-Coa Hydrolase (rxn25713_c), EC 3.1.2.2
   Icosanoyl-CoA + H2O => Arachidic acid + CoA + H+  (cytosol)
   Genes: sper:EW093_07135

5. Oleoyl-CoA hydrolase (rxn33702_c), EC 3.1.2.-, 3.1.2.2
   Oleoyl-CoA + H2O => Oleate + CoA + H+  (cytosol)
   Genes: sper:EW093_07135

6. rxn11713 (rxn11713_c), EC 3.1.2.2
   alpha-Linolenoyl-CoA + H2O => Linolenate + CoA + H+  (cytosol)
   Genes: sper:EW093_07135

7. Stearoyl-CoA hydrolase (rxn25709_c), EC 3.1.2.2
   strcoa + H2O => ocdca + CoA + H+  (cytosol)
   Genes: sper:EW093_07135

8. rxn11715 (rxn11715_c), EC 3.1.2.2
   (4Z,7Z,10Z,13Z,16Z,19Z)-Docosahexaenoyl-CoA + H2O => Docosahexaenoic acid + CoA + H+  (cytosol)
   Genes: sper:EW093_07135

9. LINOLEOYL-RXN (rxn37686_c), EC 3.1.2.-, 3.1.2.2
   Linoleoyl-CoA + H2O => Linoleate + CoA + H+  (cytosol)
   Genes: sper:EW093_07135

10. rxn11716 (rxn11716_c), EC 3.1.2.2
   gamma-Linolenoyl-CoA + H2O => Gamolenic acid + CoA + H+  (cytosol)
   Genes: sper:EW093_07135

11. R08183 (rxn33728_c), EC 3.1.2.2
   Arachidonyl-CoA + H2O => Arachidonate + CoA + H+  (cytosol)
   Genes: sper:EW093_07135

Genes: gvh:HMPREF9231_0565, sper:EW093_07135